Metabolic pathways - Streptomyces gardneri (part 8 of 10)
KEGG pathway sgx01100
Organism: Streptomyces gardneri (Prokaryotes > Bacteria > Actinomycetota > Streptomyces)
Genes are placed on KEGG's reference pathway by orthology. The organism may not use every step.

## Further reactions
  beta-D-Glucose <=> beta-D-Glucose 6-phosphate. ATP + beta-D-Glucose <=> ADP + beta-D-Glucose 6-phosphate (R01600, EC 2.7.1.2). Catalysed by glucokinase: H4W23_02415, H4W23_05505, H4W23_10760, H4W23_22345, H4W23_31630, H4W23_32915, H4W23_33195.
  beta-D-Glucose <=> beta-D-Glucose 6-phosphate. Polyphosphate + beta-D-Glucose <=> Polyphosphate + beta-D-Glucose 6-phosphate (R02187, EC 2.7.1.63). Catalysed by polyphosphate glucokinase: H4W23_26145.
  alpha-D-Glucose 6-phosphate <=> alpha-D-Glucose. Protein N(pi)-phospho-L-histidine + D-Glucose <=> Protein histidine + alpha-D-Glucose 6-phosphate (R02738, EC 2.7.1.199). Catalysed by sugar PTS system EIIA component: H4W23_06815.
  CTP <=> CMP. CTP + H2O <=> CMP + Diphosphate (R00515, EC 3.6.1.-). Catalysed by nucleoside triphosphate pyrophosphatase: maf (H4W23_25340).
  CMP <=> Cytidine. CMP + H2O <=> Cytidine + Orthophosphate (R00511, EC 3.1.3.5). Catalysed by 5'-nucleotidase: H4W23_21715; 5'-nucleotidase: H4W23_15130; 5'/3'-nucleotidase: H4W23_27120; 5'-nucleotidase / UDP-sugar diphosphatase: H4W23_34915.
  Cytidine <=> Uridine. Cytidine + H2O <=> Uridine + Ammonia (R01878, EC 3.5.4.5). Catalysed by cytidine deaminase: H4W23_25115, H4W23_38705.
  Uridine <=> Uracil. Uridine + H2O <=> Uracil + D-Ribose (R01080, EC 3.2.2.3). Catalysed by inosine/uridine nucleosidase: H4W23_19560.
  Uracil <=> Cytosine. Cytosine + H2O <=> Uracil + Ammonia (R00974, EC 3.5.4.1). Catalysed by cytosine/creatinine deaminase: H4W23_23930; cytosine/creatinine deaminase: H4W23_17720.
  Uracil <=> Pseudouridine 5'-phosphate. Uracil + D-Ribose 5-phosphate <=> Pseudouridine 5'-phosphate + H2O (R01055, EC 4.2.1.70). Catalysed by pseudouridylate synthase: H4W23_09940.
  Cytidine <=> Cytosine. Cytidine + Orthophosphate <=> Cytosine + alpha-D-Ribose 1-phosphate (R02296, EC 2.4.2.2). Catalysed by purine/pyrimidine-nucleoside phosphorylase: H4W23_23080.
  CMP <=> Cytidine. ATP + Cytidine <=> ADP + CMP (R00513, EC 2.7.1.48). Catalysed by uridine kinase: H4W23_25210.
  CMP <=> Cytidine. UTP + Cytidine <=> UDP + CMP (R00516). Catalysed by uridine kinase: H4W23_25210.
  CMP <=> Cytidine. GTP + Cytidine <=> GDP + CMP (R00517, EC 2.7.1.48). Catalysed by uridine kinase: H4W23_25210.
  CMP <=> Cytidine. dATP + Cytidine <=> dADP + CMP (R01548). Catalysed by uridine kinase: H4W23_25210.
  CMP <=> Cytidine. dGTP + Cytidine <=> dGDP + CMP (R02091). Catalysed by uridine kinase: H4W23_25210.
  CMP <=> Cytidine. dCTP + Cytidine <=> dCDP + CMP (R02371). Catalysed by uridine kinase: H4W23_25210.
  CMP <=> Cytidine. dUTP + Cytidine <=> dUDP + CMP (R02372). Catalysed by uridine kinase: H4W23_25210.
  CDP <=> CMP. ATP + CMP <=> ADP + CDP (R00512, EC 2.7.4.25). Catalysed by CMP/dCMP kinase: H4W23_08855.
  dCTP <=> dUTP. dCTP + H2O <=> dUTP + Ammonia (R02325, EC 3.5.4.13). Catalysed by dCTP deaminase: H4W23_19310, H4W23_34905, dcd (H4W23_34910).
  dUDP <=> dUMP. ATP + dUMP <=> ADP + dUDP (R02098, EC 2.7.4.9). Catalysed by dTMP kinase: H4W23_18630.
  D-Proline <=> 1-Pyrroline-2-carboxylate. D-Proline + Oxygen <=> 1-Pyrroline-2-carboxylate + Hydrogen peroxide (R02894, EC 1.4.3.3). Catalysed by D-amino-acid oxidase: H4W23_32610.
  Cadaverine <=> 5-Aminopentanal. Cadaverine + H2O + Oxygen <=> 5-Aminopentanal + Ammonia + Hydrogen peroxide (R06740, EC 1.4.3.21). Catalysed by primary-amine oxidase: H4W23_30550.
  L-Serine <=> Dehydroalanine. L-Serine <=> Dehydroalanine + H2O (R00590, EC 4.3.1.17). Catalysed by L-serine dehydratase: H4W23_27960.
  L-Serine <=> L-Cysteine. L-Serine + Hydrogen sulfide <=> L-Cysteine + H2O (R00891, EC 4.2.1.22). Catalysed by cystathionine beta-synthase: H4W23_16315.
  L-Serine <=> 5,10-Methylenetetrahydromethanopterin. L-Serine + 5,6,7,8-Tetrahydromethanopterin <=> 5,10-Methylenetetrahydromethanopterin + Glycine + H2O (R09099, EC 2.1.2.1). Catalysed by glycine hydroxymethyltransferase: H4W23_27420, H4W23_27965.
  D-Glycerate <=> 2-Hydroxy-3-oxopropanoate. D-Glycerate + NAD+ <=> 2-Hydroxy-3-oxopropanoate + NADH + H+ (R01745, EC 1.1.1.60). Catalysed by 2-hydroxy-3-oxopropionate reductase: H4W23_31430.
  D-Glycerate <=> 2-Hydroxy-3-oxopropanoate. D-Glycerate + NADP+ <=> 2-Hydroxy-3-oxopropanoate + NADPH + H+ (R01747, EC 1.1.1.60). Catalysed by 2-hydroxy-3-oxopropionate reductase: H4W23_31430.
  Chitin <=> N-Acetyl-D-glucosamine. Chitin + H2O <=> N-Acetyl-D-glucosamine + Chitin (R01206, EC 3.2.1.14). Catalysed by chitinase: H4W23_07130, H4W23_15060, H4W23_26180, H4W23_27480.
  Chitin <=> Chitobiose. Chitin + H2O <=> Chitobiose + Chitin (R02334, EC 3.2.1.14). Catalysed by chitinase: H4W23_07130, H4W23_15060, H4W23_26180, H4W23_27480.
  Chitobiose <=> N-Acetyl-D-glucosamine. Chitobiose + H2O <=> 2 N-Acetyl-D-glucosamine (R00022, EC 3.2.1.52). Catalysed by beta-N-acetylhexosaminidase: H4W23_14705, H4W23_26910; hexosaminidase: H4W23_02715, H4W23_14890, H4W23_15680, H4W23_25000.
  Uroporphyrinogen I <=> Coproporphyrinogen I. Uroporphyrinogen I <=> Coproporphyrinogen I + 4 CO2 (R04972, EC 4.1.1.37). Catalysed by uroporphyrinogen decarboxylase: hemE.
  Protoporphyrin <=> Magnesium protoporphyrin. ATP + Protoporphyrin + Magnesium cation + H2O <=> ADP + Orthophosphate + Magnesium protoporphyrin + 2 H+ (R03877, EC 6.6.1.1). Catalysed by magnesium chelatase subunit D: H4W23_09385.
  Heme <=> Heme O. Heme + H2O + trans,trans-Farnesyl diphosphate <=> Heme O + Diphosphate (R07411, EC 2.5.1.141). Catalysed by heme o synthase: H4W23_09740.
  Heme O <=> Heme A. Heme O + H2O + 2 Acceptor <=> Heme A + 2 Reduced acceptor (R07412, EC 1.17.99.9). Catalysed by heme a synthase: H4W23_09720.
  Heme <=> Biliverdin. Heme + 6 Reduced ferredoxin + 3 Oxygen + 6 H+ <=> Biliverdin + Fe2+ + CO + 6 Oxidized ferredoxin + 3 H2O (R11579, EC 1.14.15.20). Catalysed by heme oxygenase (biliverdin-producing, ferredoxin): H4W23_11430.
  Hydroxyproline <=> L-1-Pyrroline-3-hydroxy-5-carboxylate. Hydroxyproline + NAD+ <=> L-1-Pyrroline-3-hydroxy-5-carboxylate + NADH + H+ (R03291, EC 1.5.1.2). Catalysed by pyrroline-5-carboxylate reductase: proC.
  Hydroxyproline <=> L-1-Pyrroline-3-hydroxy-5-carboxylate. Hydroxyproline + NADP+ <=> L-1-Pyrroline-3-hydroxy-5-carboxylate + NADPH + H+ (R03293, EC 1.5.1.2). Catalysed by pyrroline-5-carboxylate reductase: proC.
  L-Proline <=> D-Proline (R01255, EC 5.1.1.4). Catalysed by proline racemase: H4W23_02855, H4W23_29980.
  UMP <=> UTP. UTP + H2O <=> UMP + Diphosphate (R00662, EC 3.6.1.-). Catalysed by nucleoside triphosphate pyrophosphatase: maf.
  UMP <=> Uridine. UMP + H2O <=> Uridine + Orthophosphate (R00963, EC 3.1.3.5). Catalysed by 5'-nucleotidase: H4W23_21715; 5'-nucleotidase: H4W23_15130; 5'/3'-nucleotidase: H4W23_27120; 5'-nucleotidase / UDP-sugar diphosphatase: H4W23_34915.
  UMP <=> Uracil. UMP + Diphosphate <=> Uracil + 5-Phospho-alpha-D-ribose 1-diphosphate (R00966, EC 2.4.2.9). Catalysed by uracil phosphoribosyltransferase: upp (H4W23_21025); pyrimidine operon attenuation protein / uracil phosphoribosyltransferase: pyrR (H4W23_07310).
  UMP <=> Uridine. UTP + Uridine <=> UDP + UMP (R00967). Catalysed by uridine kinase: H4W23_25210.
  UMP <=> Uridine. GTP + Uridine <=> GDP + UMP (R00968, EC 2.7.1.48). Catalysed by uridine kinase: H4W23_25210.
  UMP <=> Uridine. ITP + Uridine <=> IDP + UMP (R00970). Catalysed by uridine kinase: H4W23_25210.
  UMP <=> Uridine. dGTP + Uridine <=> dGDP + UMP (R01880). Catalysed by uridine kinase: H4W23_25210.
  UMP <=> Uridine. dTTP + Uridine <=> dTDP + UMP (R02097). Catalysed by uridine kinase: H4W23_25210.
  UMP <=> Uridine. dCTP + Uridine <=> dCDP + UMP (R02327). Catalysed by uridine kinase: H4W23_25210.
  UMP <=> Uridine. dUTP + Uridine <=> dUDP + UMP (R02332). Catalysed by uridine kinase: H4W23_25210.
  Thiamin diphosphate <=> Thiamin monophosphate. Thiamin diphosphate + H2O <=> Thiamin monophosphate + Orthophosphate (R00615, EC 3.6.1.-). Catalysed by ribosome biogenesis GTPase / thiamine phosphate phosphatase: rsgA.
  Thiamin diphosphate <=> Thiamin triphosphate. Thiamin diphosphate + ADP <=> Thiamin triphosphate + AMP (R11319, EC 2.7.4.3). Catalysed by adenylate kinase: H4W23_24295.
  1-Phosphatidyl-D-myo-inositol <=> Inositol 1-phosphate. 1-Phosphatidyl-D-myo-inositol + H2O <=> Inositol 1-phosphate + 1,2-Diacyl-sn-glycerol (R03332, EC 3.1.4.3, 4.6.1.13). Catalysed by phospholipase C: H4W23_12605, H4W23_28120, H4W23_38095; 1-phosphatidylinositol phosphodiesterase: H4W23_21720.
  Inositol 1-phosphate <=> myo-Inositol. Inositol 1-phosphate + H2O <=> myo-Inositol + Orthophosphate (R01185, EC 3.1.3.25). Catalysed by myo-inositol-1(or 4)-monophosphatase: H4W23_29820.
  myo-Inositol <=> 2,4,6/3,5-Pentahydroxycyclohexanone. myo-Inositol + NAD+ <=> 2,4,6/3,5-Pentahydroxycyclohexanone + NADH + H+ (R01183, EC 1.1.1.18). Catalysed by myo-inositol 2-dehydrogenase / D-chiro-inositol 1-dehydrogenase: H4W23_31605.
  2,4,6/3,5-Pentahydroxycyclohexanone <=> 3D-3,5/4-Trihydroxycyclohexane-1,2-dione. 2,4,6/3,5-Pentahydroxycyclohexanone <=> 3D-3,5/4-Trihydroxycyclohexane-1,2-dione + H2O (R02782, EC 4.2.1.44). Catalysed by inosose dehydratase: H4W23_14620.
  3D-3,5/4-Trihydroxycyclohexane-1,2-dione <=> 5-Deoxy-D-glucuronate. 3D-3,5/4-Trihydroxycyclohexane-1,2-dione + H2O <=> 5-Deoxy-D-glucuronate (R08603, EC 3.7.1.22). Catalysed by 3D-(3,5/4)-trihydroxycyclohexane-1,2-dione acylhydrolase (decyclizing): iolD (H4W23_14605).
  5-Deoxy-D-glucuronate <=> 2-Deoxy-5-keto-D-gluconic acid (R08503, EC 5.3.1.30). Catalysed by 5-deoxy-glucuronate isomerase: iolB (H4W23_14610).
  1-Phosphatidyl-D-myo-inositol <=> Phosphatidyl-myo-inositol monomannoside. GDP-D-mannose + 1-Phosphatidyl-D-myo-inositol <=> GDP + Phosphatidyl-myo-inositol monomannoside (R12038, EC 2.4.1.345). Catalysed by phosphatidyl-myo-inositol alpha-mannosyltransferase: H4W23_07500.
  Triacylated phosphatidyl-myo-inositol monomannoside <=> Triacylated phosphatidyl-myo-inositol dimannoside. GDP-D-mannose + Triacylated phosphatidyl-myo-inositol monomannoside <=> GDP + Triacylated phosphatidyl-myo-inositol dimannoside (R12041, EC 2.4.1.346). Catalysed by phosphatidyl-myo-inositol dimannoside synthase: H4W23_10790.
  Triacylated phosphatidyl-myo-inositol dimannoside <=> Triacylated phosphatidyl-myo-inositol trimannoside. GDP-D-mannose + Triacylated phosphatidyl-myo-inositol dimannoside <=> GDP + Triacylated phosphatidyl-myo-inositol trimannoside (R11994, EC 2.4.1.-). Catalysed by alpha-1,6-mannosyltransferase: H4W23_06960.
  Phosphatidyl-myo-inositol monomannoside <=> Phosphatidyl-myo-inositol dimannoside. GDP-D-mannose + Phosphatidyl-myo-inositol monomannoside <=> GDP + Phosphatidyl-myo-inositol dimannoside (R12040, EC 2.4.1.346). Catalysed by phosphatidyl-myo-inositol dimannoside synthase: H4W23_10790.
  Menaquinone <=> Menaquinol. Menaquinone + H+ + NADH <=> Menaquinol + NAD+ (R02964, EC 1.6.5.2). Catalysed by NAD(P)H dehydrogenase (quinone): wrbA (H4W23_21070), H4W23_28565; NAD(P)H dehydrogenase (quinone): H4W23_23780.
  4-Hydroxybenzaldehyde <=> 4-Cresol. 4-Cresol + 4 Oxidized azurin + H2O <=> 4-Hydroxybenzaldehyde + 4 Reduced azurin + 4 H+ (R02675, EC 1.17.9.1). Catalysed by 4-cresol dehydrogenase (hydroxylating) flavoprotein subunit: H4W23_05070.
  4-Hydroxybenzoate <=> 3,4-Dihydroxybenzoate. 4-Hydroxybenzoate + Oxygen + NADPH + H+ <=> 3,4-Dihydroxybenzoate + NADP+ + H2O (R01298, EC 1.14.13.2). Catalysed by p-hydroxybenzoate 3-monooxygenase: H4W23_19770, H4W23_37180.
  2-Polyprenyl-6-methoxy-1,4-benzoquinone <=> 2-Polyprenyl-3-methyl-6-methoxy-1,4-benzoquinone. 2-Polyprenyl-6-methoxy-1,4-benzoquinone + S-Adenosyl-L-methionine <=> 2-Polyprenyl-3-methyl-6-methoxy-1,4-benzoquinone + S-Adenosyl-L-homocysteine (R08774). Catalysed by demethylmenaquinone methyltransferase / 2-methoxy-6-polyprenyl-1,4-benzoquinol methylase: H4W23_23555.
  Links Ubiquinol and Ubiquinone. 2 Ubiquinol + Oxygen + 4 H+ <=> 2 Ubiquinone + 2 H2O + 4 H+ (R11325, EC 7.1.1.7). Catalysed by cytochrome bd ubiquinol oxidase subunit I: H4W23_20610, H4W23_29305, H4W23_36625; cytochrome bd ubiquinol oxidase subunit II: cydB (H4W23_20615), H4W23_29300, H4W23_36620.
  L-Homocysteine <=> L-Methionine. S-Methyl-L-methionine + L-Homocysteine <=> 2 L-Methionine (R11063, EC 2.1.1.10). Catalysed by homocysteine S-methyltransferase: mmuM (H4W23_30025).
  meso-2,6-Diaminoheptanedioate <=> UDP-N-acetylmuramoyl-L-alanyl-gamma-D-glutamyl-meso-2,6-diaminopimelate. ATP + UDP-N-acetylmuramoyl-L-alanyl-D-glutamate + meso-2,6-Diaminoheptanedioate <=> ADP + Orthophosphate + UDP-N-acetylmuramoyl-L-alanyl-gamma-D-glutamyl-meso-2,6-diaminopimelate (R02788, EC 6.3.2.13). Catalysed by UDP-N-acetylmuramoyl-L-alanyl-D-glutamate--2,6-diaminopimelate ligase: H4W23_10555.
  UDP-N-acetylmuramoyl-L-alanyl-gamma-D-glutamyl-meso-2,6-diaminopimelate <=> UDP-N-acetylmuramoyl-L-alanyl-D-glutamyl-6-carboxy-L-lysyl-D-alanyl-D-alanine. ATP + UDP-N-acetylmuramoyl-L-alanyl-gamma-D-glutamyl-meso-2,6-diaminopimelate + D-Alanyl-D-alanine <=> ADP + Orthophosphate + UDP-N-acetylmuramoyl-L-alanyl-D-glutamyl-6-carboxy-L-lysyl-D-alanyl-D-alanine (R04617, EC 6.3.2.10). Catalysed by UDP-N-acetylmuramoyl-tripeptide--D-alanyl-D-alanine ligase: murF (H4W23_10550).
  UDP-N-acetylmuramoyl-L-alanyl-D-glutamyl-6-carboxy-L-lysyl-D-alanyl-D-alanine <=> Undecaprenyl-diphospho-N-acetylmuramoyl-L-alanyl-D-glutamyl-meso-2,6-diaminopimeloyl-D-alanyl-D-alanine. UDP-N-acetylmuramoyl-L-alanyl-D-glutamyl-6-carboxy-L-lysyl-D-alanyl-D-alanine + di-trans,poly-cis-Undecaprenyl phosphate <=> UMP + Undecaprenyl-diphospho-N-acetylmuramoyl-L-alanyl-D-glutamyl-meso-2,6-diaminopimeloyl-D-alanyl-D-alanine (R05630, EC 2.7.8.13). Catalysed by phospho-N-acetylmuramoyl-pentapeptide-transferase: H4W23_10545.
  Undecaprenyl-diphospho-N-acetylmuramoyl-L-alanyl-D-glutamyl-meso-2,6-diaminopimeloyl-D-alanyl-D-alanine <=> Undecaprenyl-diphospho-N-acetylmuramoyl-(N-acetylglucosamine)-L-alanyl-D-glutamyl-meso-2,6-diaminopimeloyl-D-alanyl-D-alanine. Undecaprenyl-diphospho-N-acetylmuramoyl-L-alanyl-D-glutamyl-meso-2,6-diaminopimeloyl-D-alanyl-D-alanine + UDP-N-acetyl-alpha-D-glucosamine <=> Undecaprenyl-diphospho-N-acetylmuramoyl-(N-acetylglucosamine)-L-alanyl-D-glutamyl-meso-2,6-diaminopimeloyl-D-alanyl-D-alanine + UDP (R05032, EC 2.4.1.227). Catalysed by UDP-N-acetylglucosamine--N-acetylmuramyl-(pentapeptide) pyrophosphoryl-undecaprenol N-acetylglucosamine transferase: murG (H4W23_10530).
  Sucrose <=> D-Glucose + D-Fructose. Sucrose + H2O <=> D-Fructose + D-Glucose (R00801, EC 3.2.1.20). Catalysed by alpha-glucosidase: H4W23_02350, H4W23_06550, H4W23_06855, H4W23_11250, H4W23_38935.
  UDP-glucose <=> alpha,alpha'-Trehalose 6-phosphate. UDP-glucose + alpha-D-Glucose 6-phosphate <=> UDP + alpha,alpha'-Trehalose 6-phosphate (R02737, EC 2.4.1.15). Catalysed by trehalose 6-phosphate synthase: H4W23_22375.
  alpha,alpha'-Trehalose 6-phosphate <=> alpha,alpha-Trehalose. alpha,alpha'-Trehalose 6-phosphate + H2O <=> alpha,alpha-Trehalose + Orthophosphate (R02778, EC 3.1.3.12). Catalysed by trehalose 6-phosphate phosphatase: otsB (H4W23_22360).
  Cellulose <=> Cellobiose. Cellulose + H2O <=> Cellulose + Cellobiose (R02886, EC 3.2.1.91). Catalysed by cellulose 1,4-beta-cellobiosidase: H4W23_33565.
  Cellobiose <=> D-Glucose. Cellobiose + H2O <=> 2 D-Glucose (R00306, EC 3.2.1.21). Catalysed by beta-glucosidase: H4W23_06335, H4W23_12435, H4W23_25515, H4W23_27125, H4W23_33775, H4W23_39475; beta-glucosidase: H4W23_04950, H4W23_04980, H4W23_33540, H4W23_36955, H4W23_39505.
  Cellulose <=> Cellodextrin. Cellulose + H2O <=> Cellulose + Cellodextrin (R11307, EC 3.2.1.4). Catalysed by endoglucanase: H4W23_02360, H4W23_03270, H4W23_03275, H4W23_03280, H4W23_15115, H4W23_27655, H4W23_33570, H4W23_36495, H4W23_37345.
  Cellodextrin <=> Cellobiose. Cellodextrin + (n-2) H2O <=> (n-2) D-Glucose + Cellobiose (R02887, EC 3.2.1.21). Catalysed by beta-glucosidase: H4W23_06335, H4W23_12435, H4W23_25515, H4W23_27125, H4W23_33775, H4W23_39475; beta-glucosidase: H4W23_04950, H4W23_04980, H4W23_33540, H4W23_36955, H4W23_39505.
  Cellodextrin <=> Cellobiose (R11308, EC 3.2.1.4, 3.2.1.91). Catalysed by endoglucanase: H4W23_02360, H4W23_03270, H4W23_03275, H4W23_03280, H4W23_15115, H4W23_27655, H4W23_33570, H4W23_36495, H4W23_37345; cellulose 1,4-beta-cellobiosidase: H4W23_33565.
  beta-D-Glucoside <=> D-Glucose. beta-D-Glucoside + H2O <=> D-Glucose + ROH (R03527, EC 3.2.1.21). Catalysed by beta-glucosidase: H4W23_06335, H4W23_12435, H4W23_25515, H4W23_27125, H4W23_33775, H4W23_39475; beta-glucosidase: H4W23_04950, H4W23_04980, H4W23_33540, H4W23_36955, H4W23_39505.
  D-Glucuronolactone <=> D-Glucarate. D-Glucuronolactone + NAD+ + 2 H2O <=> D-Glucarate + NADH + H+ (R02957, EC 1.2.1.3). Catalysed by aldehyde dehydrogenase (NAD+): H4W23_08490, H4W23_12065, H4W23_18385, H4W23_25230.
  D-Glucarate <=> 5-Dehydro-4-deoxy-D-glucarate. D-Glucarate <=> 5-Dehydro-4-deoxy-D-glucarate + H2O (R02752, EC 4.2.1.40). Catalysed by glucarate dehydratase: H4W23_08375.
  5-Dehydro-4-deoxy-D-glucarate <=> 2,5-Dioxopentanoate. 5-Dehydro-4-deoxy-D-glucarate <=> 2,5-Dioxopentanoate + H2O + CO2 (R02279, EC 4.2.1.41). Catalysed by 5-dehydro-4-deoxyglucarate dehydratase: H4W23_09565.
  2,5-Dioxopentanoate <=> 2-Oxoglutarate. 2,5-Dioxopentanoate + NAD+ + H2O <=> 2-Oxoglutarate + NADH + H+ (R11768, EC 1.2.1.-). Catalysed by alpha-ketoglutaric semialdehyde dehydrogenase: H4W23_02795.
  D-Glucarate <=> 2-Dehydro-3-deoxy-D-glucarate. D-Glucarate <=> 2-Dehydro-3-deoxy-D-glucarate + H2O (R08056, EC 4.2.1.40). Catalysed by glucarate dehydratase: H4W23_08375.
  L-Xylulose <=> L-Xylulose 1-phosphate. ATP + L-Xylulose <=> ADP + L-Xylulose 1-phosphate (R01902, EC 2.7.1.5). Catalysed by rhamnulokinase: H4W23_33905.
  L-Arabinose <=> L-Ribulose (R01761, EC 5.3.1.4). Catalysed by L-arabinose isomerase: araA (H4W23_03200).
  O-Succinyl-L-homoserine <=> 2-Oxobutanoate. O-Succinyl-L-homoserine + H2O <=> 2-Oxobutanoate + Succinate + Ammonia (R00999, EC 2.5.1.48). Catalysed by cystathionine gamma-synthase: H4W23_22540, H4W23_25580.
  O-Succinyl-L-homoserine <=> L-Homocysteine. O-Succinyl-L-homoserine + Hydrogen sulfide <=> L-Homocysteine + Succinate (R01288, EC 2.5.1.48). Catalysed by cystathionine gamma-synthase: H4W23_22540, H4W23_25580.
  Indole-3-acetaldehyde <=> Indole-3-acetate. Indole-3-acetaldehyde + NAD+ + H2O <=> Indole-3-acetate + NADH + H+ (R02678, EC 1.2.1.3). Catalysed by aldehyde dehydrogenase (NAD+): H4W23_08490, H4W23_12065, H4W23_18385, H4W23_25230.
  (Indol-3-yl)acetamide <=> Indole-3-acetate. (Indol-3-yl)acetamide + H2O <=> Indole-3-acetate + Ammonia (R03096, EC 3.5.1.4). Catalysed by amidase: H4W23_01205, H4W23_36115, H4W23_37560, H4W23_38350.
  L-Formylkynurenine <=> Formylanthranilate. L-Formylkynurenine + H2O <=> Formylanthranilate + L-Alanine (R03936, EC 3.7.1.3). Catalysed by kynureninase: kynU.
  Anthranilate <=> L-Kynurenine. L-Kynurenine + H2O <=> Anthranilate + L-Alanine (R00987, EC 3.7.1.3). Catalysed by kynureninase: kynU.
  3-Hydroxyanthranilate <=> Cinnavalininate. 2 3-Hydroxyanthranilate + 4 Oxygen <=> Cinnavalininate + 2 Superoxide + 2 Hydrogen peroxide + 2 H+ (R02670, EC 1.11.1.21, 1.11.1.6). Catalysed by catalase: H4W23_26785, H4W23_31425; catalase-peroxidase: katG.
  Nicotinate D-ribonucleotide <=> Nicotinate. Nicotinate D-ribonucleotide + Diphosphate + ADP + Orthophosphate <=> Nicotinate + 5-Phospho-alpha-D-ribose 1-diphosphate + ATP + H2O + H+ (R01724, EC 6.3.4.21). Catalysed by nicotinate phosphoribosyltransferase: H4W23_04285, H4W23_15465, H4W23_34760.
  Nicotinate <=> Nicotinamide. Nicotinamide + H2O <=> Nicotinate + Ammonia (R01268, EC 3.5.1.19). Catalysed by nicotinamidase/pyrazinamidase: H4W23_15470.
  Nicotinate D-ribonucleotide <=> Deamino-NAD+. Deamino-NAD+ + H2O <=> AMP + Nicotinate D-ribonucleotide (R03004, EC 3.6.1.22). Catalysed by NAD+ diphosphatase: nudC (H4W23_26660).
  Nicotinate D-ribonucleotide <=> Nicotinate D-ribonucleoside. Nicotinate D-ribonucleotide + H2O <=> Nicotinate D-ribonucleoside + Orthophosphate (R03346, EC 3.1.3.5). Catalysed by 5'-nucleotidase: H4W23_21715; 5'-nucleotidase: H4W23_15130; 5'/3'-nucleotidase: H4W23_27120; 5'-nucleotidase / UDP-sugar diphosphatase: H4W23_34915.
  Nicotinate D-ribonucleoside <=> Nicotinate. Nicotinate D-ribonucleoside + Orthophosphate <=> Nicotinate + alpha-D-Ribose 1-phosphate + H+ (R02295, EC 2.4.2.1). Catalysed by purine-nucleoside phosphorylase: H4W23_25305.
  NAD+ <=> NADP+. ATP + NAD+ <=> ADP + NADP+ (R00104, EC 2.7.1.23). Catalysed by NAD+ kinase: H4W23_08995.
  NAD+ <=> Nicotinamide. NAD+ + Histone N6-acetyl-L-lysine + H2O <=> Nicotinamide + Histone-L-lysine + O-Acetyl-ADP-ribose + H+ (R10633, EC 2.3.1.286). Catalysed by NAD-dependent protein deacetylase/lipoamidase: H4W23_31855.
  NAD+ <=> Nicotinamide. NAD+ + Protein N6-acetyl-L-lysine + H2O <=> Nicotinamide + Protein lysine + O-Acetyl-ADP-ribose + H+ (R10634, EC 2.3.1.286). Catalysed by NAD-dependent protein deacetylase/lipoamidase: H4W23_31855.
  NAD+ <=> NADP+. NADPH + NAD+ + H+ <=> NADP+ + NADH + H+ (R13176, EC 7.1.1.1). Catalysed by proton-translocating NAD(P)+ transhydrogenase subunit alpha: H4W23_33375; proton-translocating NAD(P)+ transhydrogenase subunit beta: pntB (H4W23_33380).
  dGDP <=> dGTP. dGTP + Pyruvate <=> dGDP + Phosphoenolpyruvate (R01858, EC 2.7.1.40). Catalysed by pyruvate kinase: pyk.
  dGDP <=> dGMP. ATP + dGMP <=> ADP + dGDP (R02090, EC 2.7.4.8). Catalysed by guanylate kinase: gmk.
  dCDP <=> dCMP. ATP + dCMP <=> ADP + dCDP (R01665, EC 2.7.4.25). Catalysed by CMP/dCMP kinase: H4W23_08855.
  Links Enzyme N6-(lipoyl)lysine + 4-Methyl-2-oxopentanoate and [Dihydrolipoyllysine-residue (2-methylpropanoyl)transferase] S-(3-methylbutanoyl)dihydrolipoyllysine. 4-Methyl-2-oxopentanoate + Enzyme N6-(lipoyl)lysine <=> [Dihydrolipoyllysine-residue (2-methylpropanoyl)transferase] S-(3-methylbutanoyl)dihydrolipoyllysine + CO2 (R01702, EC 1.2.4.4). Catalysed by 2-oxoisovalerate dehydrogenase E1 component subunit alpha: pdhA; 2-oxoisovalerate dehydrogenase E1 component subunit beta: H4W23_11540, H4W23_19970, H4W23_20055.
  GDP-mannose <=> GDP-D-mannuronate. GDP-mannose + H2O + 2 NAD+ <=> GDP-D-mannuronate + 2 NADH + 2 H+ (R00880, EC 1.1.1.132). Catalysed by GDP-mannose 6-dehydrogenase: H4W23_37670.
  L-Alanine <=> Pyruvate. L-Alanine + NAD+ + H2O <=> Pyruvate + Ammonia + NADH + H+ (R00396, EC 1.4.1.1). Catalysed by alanine dehydrogenase: ald (H4W23_08935).
  L-Alanine <=> D-Alanine (R00401, EC 5.1.1.1). Catalysed by alanine racemase: H4W23_24410.
  Formate <=> CO2. Formate + NAD+ <=> H+ + CO2 + NADH (R00519, EC 1.17.1.9). Catalysed by formate dehydrogenase major subunit: fdhF (H4W23_34625).
  L-Citrulline <=> L-Arginine. L-Arginine + H2O <=> L-Citrulline + Ammonia (R00552, EC 3.5.3.6). Catalysed by arginine deiminase: H4W23_29920, H4W23_30090.
  N(omega)-Hydroxyarginine <=> Nitric oxide. 2 N(omega)-Hydroxyarginine + Reduced flavodoxin + 2 Oxygen <=> 2 L-Citrulline + 2 Nitric oxide + Oxidized flavodoxin + 2 H2O (R11713, EC 1.14.14.47). Catalysed by nitric-oxide synthase, bacterial: H4W23_13075.
  4-Guanidinobutanamide <=> 4-Guanidinobutanoate. 4-Guanidinobutanamide + H2O <=> 4-Guanidinobutanoate + Ammonia (R03180, EC 3.5.1.4). Catalysed by amidase: H4W23_01205, H4W23_36115, H4W23_37560, H4W23_38350.
  D-Arginine <=> 5-Guanidino-2-oxopentanoate. D-Arginine + H2O + Oxygen <=> 5-Guanidino-2-oxopentanoate + Ammonia + Hydrogen peroxide (R02923, EC 1.4.3.3). Catalysed by D-amino-acid oxidase: H4W23_32610.
  L-Arginine <=> N(omega)-Hydroxyarginine. 2 L-Arginine + 2 Reduced flavodoxin + 2 Oxygen <=> 2 N(omega)-Hydroxyarginine + 2 Oxidized flavodoxin + 2 H2O (R11712, EC 1.14.14.47). Catalysed by nitric-oxide synthase, bacterial: H4W23_13075.
  L-Citrulline <=> L-Arginine. 2 L-Arginine + 3 Reduced flavodoxin + 4 Oxygen <=> 2 L-Citrulline + 2 Nitric oxide + 3 Oxidized flavodoxin + 4 H2O (R11711, EC 1.14.14.47). Catalysed by nitric-oxide synthase, bacterial: H4W23_13075.
  Indole <=> L-Tryptophan. L-Serine + Indole <=> L-Tryptophan + H2O (R00674, EC 4.2.1.20). Catalysed by tryptophan synthase alpha chain: H4W23_10285; tryptophan synthase beta chain: trpB.
  Pyridoxal phosphate <=> Pyridoxamine phosphate. Pyridoxamine phosphate + H2O + Oxygen <=> Pyridoxal phosphate + Ammonia + Hydrogen peroxide (R00277, EC 1.4.3.5). Catalysed by pyridoxamine 5'-phosphate oxidase: H4W23_02505, H4W23_17545, pdxH.
  D-Gluconic acid <=> D-Glucono-1,5-lactone. D-Glucono-1,5-lactone + H2O <=> D-Gluconic acid (R01519, EC 3.1.1.17). Catalysed by gluconolactonase: H4W23_06485.
  D-Glucono-1,5-lactone <=> beta-D-Glucose. beta-D-Glucose + NAD+ <=> D-Glucono-1,5-lactone + NADH + H+ (R01520, EC 1.1.1.47). Catalysed by glucose 1-dehydrogenase: H4W23_36630.
  D-Glucono-1,5-lactone <=> beta-D-Glucose. beta-D-Glucose + NADP+ <=> D-Glucono-1,5-lactone + NADPH + H+ (R01521, EC 1.1.1.47). Catalysed by glucose 1-dehydrogenase: H4W23_36630.
  D-Gluconic acid <=> 6-Phospho-D-gluconate. ATP + D-Gluconic acid <=> ADP + 6-Phospho-D-gluconate (R01737, EC 2.7.1.12). Catalysed by gluconokinase: H4W23_08320.
  O-Phospho-L-serine <=> L-Cysteine. O-Phospho-L-serine + Hydrogen sulfide <=> L-Cysteine + Orthophosphate (R07274, EC 2.5.1.47). Catalysed by cysteine synthase: H4W23_05385.
  O-Phospho-L-serine <=> S-Sulfo-L-cysteine. O-Phospho-L-serine + Thiosulfate <=> S-Sulfo-L-cysteine + Orthophosphate (R12092, EC 2.8.5.1). Catalysed by S-sulfo-L-cysteine synthase (3-phospho-L-serine-dependent): H4W23_12745, H4W23_21435.
  Tryptamine <=> Indole-3-acetaldehyde. Tryptamine + H2O + Oxygen <=> Indole-3-acetaldehyde + Ammonia + Hydrogen peroxide (R02173, EC 1.4.3.4). Catalysed by monoamine oxidase: H4W23_02090, H4W23_08965, H4W23_37210.
  Androstenedione <=> Androsta-1,4-diene-3,17-dione. Androstenedione + Acceptor <=> Androsta-1,4-diene-3,17-dione + Reduced acceptor (R09884, EC 1.3.99.4). Catalysed by 3-oxosteroid 1-dehydrogenase: H4W23_38560.
  Androsta-1,4-diene-3,17-dione <=> 9alpha-Hydroxyandrosta-1,4-diene-3,17-dione. Androsta-1,4-diene-3,17-dione + 2 Reduced ferredoxin + 2 H+ + Oxygen <=> 9alpha-Hydroxyandrosta-1,4-diene-3,17-dione + 2 Oxidized ferredoxin + H2O (R09860, EC 1.14.15.30). Catalysed by 3-ketosteroid 9alpha-monooxygenase subunit A: H4W23_38505; 3-ketosteroid 9alpha-monooxygenase subunit B: H4W23_38515.
  3-Hydroxy-9,10-secoandrosta-1,3,5(10)-triene-9,17-dione <=> 3,4-Dihydroxy-9,10-secoandrosta-1,3,5(10)-triene-9,17-dione. 3-Hydroxy-9,10-secoandrosta-1,3,5(10)-triene-9,17-dione + Reduced FMN + Oxygen <=> 3,4-Dihydroxy-9,10-secoandrosta-1,3,5(10)-triene-9,17-dione + FMN + H2O (R09819, EC 1.14.14.12). Catalysed by 3-hydroxy-9,10-secoandrosta-1,3,5(10)-triene-9,17-dione monooxygenase: H4W23_38535, H4W23_38540; 3-hydroxy-9,10-secoandrosta-1,3,5(10)-triene-9,17-dione monooxygenase reductase component: H4W23_23395, H4W23_38555.
  3,4-Dihydroxy-9,10-secoandrosta-1,3,5(10)-triene-9,17-dione <=> 3-Hydroxy-5,9,17-trioxo-4,5:9,10-disecoandrosta-1(10),2-dien-4-oate. 3,4-Dihydroxy-9,10-secoandrosta-1,3,5(10)-triene-9,17-dione + Oxygen <=> 3-Hydroxy-5,9,17-trioxo-4,5:9,10-disecoandrosta-1(10),2-dien-4-oate (R04597, EC 1.13.11.25). Catalysed by 3,4-dihydroxy-9,10-secoandrosta-1,3,5(10)-triene-9,17-dione 4,5-dioxygenase: H4W23_38550.
  3-Hydroxy-5,9,17-trioxo-4,5:9,10-disecoandrosta-1(10),2-dien-4-oate <=> 3-[(3aS,4S,7aS)-7a-Methyl-1,5-dioxo-octahydro-1H-inden-4-yl]propanoate. 3-Hydroxy-5,9,17-trioxo-4,5:9,10-disecoandrosta-1(10),2-dien-4-oate + H2O <=> 3-[(3aS,4S,7aS)-7a-Methyl-1,5-dioxo-octahydro-1H-inden-4-yl]propanoate + (2Z,4Z)-2-Hydroxyhexa-2,4-dienoate (R09883, EC 3.7.1.17). Catalysed by 4,5:9,10-diseco-3-hydroxy-5,9,17-trioxoandrosta-1(10),2-diene-4-oate hydrolase: H4W23_38545.
